Pathway: Folate biosynthesis - Buchnera aphidicola JF98 (Acyrthosiphon pisum)
KEGG pathway baw00790
Organism: Buchnera aphidicola JF98 (Acyrthosiphon pisum) (Prokaryotes > Bacteria > Enterobacteria > Buchnera)
Projected from a reference pathway through KEGG orthologs, so not all of it need apply to this organism.
Class: Metabolism > Metabolism of cofactors and vitamins

## Reactions
Dihydrofolate <=> Tetrahydrofolate. Tetrahydrofolate + NAD+ <=> Dihydrofolate + NADH + H+ (R00936, EC 1.5.1.3). Catalysed by dihydrofolate reductase: CWU_00915.
Dihydrofolate <=> Tetrahydrofolate. Tetrahydrofolate + NADP+ <=> Dihydrofolate + NADPH + H+ (R00939, EC 1.5.1.3). Catalysed by dihydrofolate reductase: CWU_00915.
GTP => 2,5-Diamino-6-(5-phospho-D-ribosylamino)pyrimidin-4(3H)-one. GTP + 4 H2O <=> Formate + 2,5-Diamino-6-(5-phospho-D-ribosylamino)pyrimidin-4(3H)-one + 2 Orthophosphate (R00425, EC 3.5.4.25). Catalysed by GTP cyclohydrolase II: ribA (CWU_01775).
Dihydrofolate <=> Folate. Dihydrofolate + NAD+ <=> Folate + NADH + H+ (R02235, EC 1.5.1.3). Catalysed by dihydrofolate reductase: CWU_00915.
Folate => Tetrahydrofolate. Tetrahydrofolate + 2 NAD+ <=> Folate + 2 NADH + 2 H+ (R00937, EC 1.5.1.3). Catalysed by dihydrofolate reductase: CWU_00915.
Folate => Tetrahydrofolate. Tetrahydrofolate + 2 NADP+ <=> Folate + 2 NADPH + 2 H+ (R00940, EC 1.5.1.3). Catalysed by dihydrofolate reductase: CWU_00915.
Dihydrofolate <=> Folate. Dihydrofolate + NADP+ <=> Folate + NADPH + H+ (R02236, EC 1.5.1.3). Catalysed by dihydrofolate reductase: CWU_00915.
7,8-Dihydrobiopterin => Tetrahydrobiopterin. Tetrahydrobiopterin + NADP+ <=> 7,8-Dihydrobiopterin + NADPH + H+ (R11765, EC 1.5.1.3). Catalysed by dihydrofolate reductase: CWU_00915.
